Fatty acid synthesis in Streptococcus agalactiae STIR CD 28
Subsystem of AGORA2 Streptococcus agalactiae STIR CD 28, a genome-scale metabolic model of Streptococcus agalactiae STIR CD 28, version 2.01. It holds 120 reactions and 9 genes.

1. 10-methyl-undecanoyl-ACPmalonyl-[acyl-carrier-protein] C-acyltransferase (decarboxylating) (3OAS10M11), EC 2.3.1.41
   10-methyl-undecanoyl-ACP + proton + Malonyl-[acyl-carrier protein] → 12-methyl-3-oxo-tridecanoyl-ACP + acyl carrier protein + Carbon dioxide  (cytosol)
   Genes: SAG0132_RS117980 and (SAG0132_RS117955 or SAG0132_RS116020)

2. 12-methyl-3-oxo-tridecanoyl-ACPNADP+ oxidoreductase (3OAR12M13), EC 1.1.1.100
   12-methyl-3-oxo-tridecanoyl-ACP + proton + Nicotinamide adenine dinucleotide phosphate - reduced ⇌ 12-methyl-3-hydroxy-tridecanoyl-ACP + Nicotinamide adenine dinucleotide phosphate  (cytosol)
   Genes: SAG0132_RS117960 or SAG0132_RS115985

3. 12-methyl-tridecanoyl-ACPmalonyl-[acyl-carrier-protein] C-acyltransferase (decarboxylating) (3OAS12M13), EC 2.3.1.41
   12-methyl-tridecanoyl-ACP + proton + Malonyl-[acyl-carrier protein] → 14-methyl-3-oxo-pentadecanoyl-ACP + acyl carrier protein + Carbon dioxide  (cytosol)
   Genes: (SAG0132_RS117955 or SAG0132_RS116020) and SAG0132_RS117980

4. 14-methyl-3-oxo-pentadecanoyl-ACPNADP+ oxidoreductase (3OAR14M15), EC 1.1.1.100
   14-methyl-3-oxo-pentadecanoyl-ACP + proton + Nicotinamide adenine dinucleotide phosphate - reduced ⇌ 14-methyl-3-hydroxy-pentadecanoyl-ACP + Nicotinamide adenine dinucleotide phosphate  (cytosol)
   Genes: SAG0132_RS115985 or SAG0132_RS117960

5. 2-methylpropionyl-ACPmalonyl-[acyl-carrier-protein] C-acyltransferase (decarboxylating) (3OAS2M3), EC 2.3.1.41
   2-methylpropionyl-ACP,isobutyryl-ACP + proton + Malonyl-[acyl-carrier protein] → 4-methyl-3-oxo-pentanoyl-ACP + acyl carrier protein + Carbon dioxide  (cytosol)
   Genes: (SAG0132_RS116020 or SAG0132_RS117955) and SAG0132_RS117980

6. 4-methyl-3-oxo-pentanoyl-ACPNADP+ oxidoreductase (3OAR4M5), EC 1.1.1.100
   4-methyl-3-oxo-pentanoyl-ACP + proton + Nicotinamide adenine dinucleotide phosphate - reduced ⇌ 4-methyl-3-hydroxy-pentanoyl-ACP + Nicotinamide adenine dinucleotide phosphate  (cytosol)
   Genes: SAG0132_RS117960 or SAG0132_RS115985

7. 3-methylbutanoyl-ACPmalonyl-[acyl-carrier-protein] C-acyltransferase (decarboxylating) (3OAS3M4), EC 2.3.1.41
   3-methylbutanoyl-ACP,isovaleryl-ACP + proton + Malonyl-[acyl-carrier protein] → 5-methyl-3-oxo-hexanoyl-ACP + acyl carrier protein + Carbon dioxide  (cytosol)
   Genes: (SAG0132_RS116020 or SAG0132_RS117955) and SAG0132_RS117980

8. 5-methyl-3-oxo-hexanoyl-ACPNADP+ oxidoreductase (3OAR5M6), EC 1.1.1.100
   5-methyl-3-oxo-hexanoyl-ACP + proton + Nicotinamide adenine dinucleotide phosphate - reduced ⇌ 5-methyl-3-hydroxy-hexanoyl-ACP + Nicotinamide adenine dinucleotide phosphate  (cytosol)
   Genes: SAG0132_RS117960 or SAG0132_RS115985

9. 5-methyl-3-hydroxy-hexanoyl-ACP hydro-lyase (3HAD5M6), EC 4.2.1.59
   5-methyl-3-hydroxy-hexanoyl-ACP → 5-methyl-trans-hex-2-enoyl-ACP + Water  (cytosol)

10. 5mthex2eACP[c][e]:nad[c]P+ oxidoreductase (A-specific) (EAR5M6), EC 1.3.1.10
   5-methyl-trans-hex-2-enoyl-ACP + proton + Nicotinamide adenine dinucleotide phosphate - reduced → 5-methyl-hexanoyl-ACP + Nicotinamide adenine dinucleotide phosphate  (cytosol)

11. 5-methyl-hexanoyl-ACPmalonyl-[acyl-carrier-protein] C-acyltransferase (decarboxylating) (3OAS5M6), EC 2.3.1.41
   5-methyl-hexanoyl-ACP + proton + Malonyl-[acyl-carrier protein] → 7-methyl-3-oxo-octanoyl-ACP + acyl carrier protein + Carbon dioxide  (cytosol)
   Genes: (SAG0132_RS117955 or SAG0132_RS116020) and SAG0132_RS117980

12. 7-methyl-3-oxo-octanoyl-ACPNADP+ oxidoreductase (3OAR7M8), EC 1.1.1.100
   7-methyl-3-oxo-octanoyl-ACP + proton + Nicotinamide adenine dinucleotide phosphate - reduced ⇌ 7-methyl-3-hydroxy-octanoyl-ACP + Nicotinamide adenine dinucleotide phosphate  (cytosol)
   Genes: SAG0132_RS117960 or SAG0132_RS115985

13. 7-methyl-3-hydroxy-octanoyl-ACP hydro-lyase (3HAD7M8), EC 4.2.1.59
   7-methyl-3-hydroxy-octanoyl-ACP → 7-methyl-trans-oct-2-enoyl-ACP + Water  (cytosol)

14. 7mtoct2eACP[c][e]:nad[c]P+ oxidoreductase (A-specific) (EAR7M8), EC 1.3.1.10
   7-methyl-trans-oct-2-enoyl-ACP + proton + Nicotinamide adenine dinucleotide phosphate - reduced → 7-methyl-octanoyl-ACP + Nicotinamide adenine dinucleotide phosphate  (cytosol)

15. 7-methyl-octanoyl-ACPmalonyl-[acyl-carrier-protein] C-acyltransferase (decarboxylating) (3OAS7M8), EC 2.3.1.41
   7-methyl-octanoyl-ACP + proton + Malonyl-[acyl-carrier protein] → 9-methyl-3-oxo-decanoyl-ACP + acyl carrier protein + Carbon dioxide  (cytosol)
   Genes: (SAG0132_RS116020 or SAG0132_RS117955) and SAG0132_RS117980

16. 9-methyl-3-oxo-decanoyl-ACPNADP+ oxidoreductase (3OAR9M10), EC 1.1.1.100
   9-methyl-3-oxo-decanoyl-ACP + proton + Nicotinamide adenine dinucleotide phosphate - reduced ⇌ 9-methyl-3-hydroxy-decanoyl-ACP + Nicotinamide adenine dinucleotide phosphate  (cytosol)
   Genes: SAG0132_RS117960 or SAG0132_RS115985

17. 9-methyl-3-hydroxy-decanoyl-ACP hydro-lyase (3HAD9M10), EC 4.2.1.59
   9-methyl-3-hydroxy-decanoyl-ACP → 9-methyl-trans-dec-2-enoyl-ACP + Water  (cytosol)

18. 9-methyl-trans-dec-2-enoyl-ACPNAD+ oxidoreductase (A-specific) (EAR9M10x), EC 1.3.1.9
   9-methyl-trans-dec-2-enoyl-ACP + proton + Nicotinamide adenine dinucleotide - reduced → 9-methyl-decanoyl-ACP + Nicotinamide adenine dinucleotide  (cytosol)

19. 9-methyl-decanoyl-ACPmalonyl-[acyl-carrier-protein] C-acyltransferase (decarboxylating) (3OAS9M10), EC 2.3.1.41
   9-methyl-decanoyl-ACP + proton + Malonyl-[acyl-carrier protein] → 11-methyl-3-oxo-dodecanoyl-ACP + acyl carrier protein + Carbon dioxide  (cytosol)
   Genes: (SAG0132_RS116020 or SAG0132_RS117955) and SAG0132_RS117980

20. 11-methyl-3-oxo-dodecanoyl-ACPNADP+ oxidoreductase (3OAR11M12), EC 1.1.1.100
   11-methyl-3-oxo-dodecanoyl-ACP + proton + Nicotinamide adenine dinucleotide phosphate - reduced ⇌ 11-methyl-3-hydroxy-dodecanoyl-ACP + Nicotinamide adenine dinucleotide phosphate  (cytosol)
   Genes: SAG0132_RS115985 or SAG0132_RS117960

21. 11-methyl-3-hydroxy-dodecanoyl-ACP hydro-lyase (3HAD11M12), EC 4.2.1.59
   11-methyl-3-hydroxy-dodecanoyl-ACP → 11-methyl-trans-dodec-2-enoyl-ACP + Water  (cytosol)

22. 11-methyl-trans-dodec-2-enoyl-ACPNAD+ oxidoreductase (A-specific) (EAR11M12x), EC 1.3.1.9
   11-methyl-trans-dodec-2-enoyl-ACP + proton + Nicotinamide adenine dinucleotide - reduced → 11-methyl-dodecanoyl-ACP + Nicotinamide adenine dinucleotide  (cytosol)

23. 11-methyl-dodecanoyl-ACPmalonyl-[acyl-carrier-protein] C-acyltransferase (decarboxylating) (3OAS11M12), EC 2.3.1.41
   11-methyl-dodecanoyl-ACP + proton + Malonyl-[acyl-carrier protein] → 13-methyl-3-oxo-tetra-decanoyl-ACP + acyl carrier protein + Carbon dioxide  (cytosol)
   Genes: (SAG0132_RS116020 or SAG0132_RS117955) and SAG0132_RS117980

24. 13-methyl-3-oxo-tetra-decanoyl-ACPNADP+ oxidoreductase (3OAR13M14), EC 1.1.1.100
   13-methyl-3-oxo-tetra-decanoyl-ACP + proton + Nicotinamide adenine dinucleotide phosphate - reduced ⇌ 13-methyl-3-hydroxy-tetra-decanoyl-ACP + Nicotinamide adenine dinucleotide phosphate  (cytosol)
   Genes: SAG0132_RS115985 or SAG0132_RS117960

25. 13-methyl-3-hydroxy-tetra-decanoyl-ACP hydro-lyase (3HAD13M14), EC 4.2.1.59
   13-methyl-3-hydroxy-tetra-decanoyl-ACP → 13-methyl-trans-tetra-dec-2-enoyl-ACP + Water  (cytosol)

26. 13-methyl-trans-tetra-dec-2-enoyl-ACPNAD+ oxidoreductase (A-specific) (EAR13M14x), EC 1.3.1.9
   13-methyl-trans-tetra-dec-2-enoyl-ACP + proton + Nicotinamide adenine dinucleotide - reduced → 13-methyl-tetra-decanoyl-ACP + Nicotinamide adenine dinucleotide  (cytosol)

27. 13-methyl-tetra-decanoyl-ACPmalonyl-[acyl-carrier-protein] C-acyltransferase (decarboxylating) (3OAS13M14), EC 2.3.1.41
   13-methyl-tetra-decanoyl-ACP + proton + Malonyl-[acyl-carrier protein] → 15-methyl-3-oxo-hexa-decanoyl-ACP + acyl carrier protein + Carbon dioxide  (cytosol)
   Genes: SAG0132_RS117980 and (SAG0132_RS116020 or SAG0132_RS117955)

28. 15-methyl-3-oxo-hexa-decanoyl-ACPNADP+ oxidoreductase (3OAR15M16), EC 1.1.1.100
   15-methyl-3-oxo-hexa-decanoyl-ACP + proton + Nicotinamide adenine dinucleotide phosphate - reduced ⇌ 15-methyl-3-hydroxy-hexa-decanoyl-ACP + Nicotinamide adenine dinucleotide phosphate  (cytosol)
   Genes: SAG0132_RS117960 or SAG0132_RS115985

29. 15-methyl-3-hydroxy-hexa-decanoyl-ACP hydro-lyase (3HAD15M16), EC 4.2.1.59
   15-methyl-3-hydroxy-hexa-decanoyl-ACP → 15-methyl-trans-hexa-dec-2-enoyl-ACP + Water  (cytosol)

30. 15mtpalm2eACP[c][e]:nad[c]P+ oxidoreductase (A-specific) (EAR15M16), EC 1.3.1.10
   15-methyl-trans-hexa-dec-2-enoyl-ACP + proton + Nicotinamide adenine dinucleotide phosphate - reduced → 15-methyl-hexa-decanoyl-ACP + Nicotinamide adenine dinucleotide phosphate  (cytosol)

31. 4-methyl-3-oxo-hexanoyl-ACPmalonyl-[acyl-carrier-protein] C-acyltransferase (decarboxylating) (3OAS4M3O6), EC 2.3.1.41
   2-methylbutanoyl-ACP,2-methylbutyryl-ACP + proton + Malonyl-[acyl-carrier protein] → 4-methyl-3-oxo-hexanoyl-ACP + acyl carrier protein + Carbon dioxide  (cytosol)
   Genes: (SAG0132_RS116020 or SAG0132_RS117955) and SAG0132_RS117980

32. 4-methyl-3-oxo-hexanoyl-ACPNADP+ oxidoreductase (3OAR4M6), EC 1.1.1.100
   4-methyl-3-oxo-hexanoyl-ACP + proton + Nicotinamide adenine dinucleotide phosphate - reduced ⇌ 4-methyl-3-hydroxy-hexanoyl-ACP + Nicotinamide adenine dinucleotide phosphate  (cytosol)
   Genes: SAG0132_RS117960 or SAG0132_RS115985

33. 4-methyl-3-hydroxy-hexanoyl-ACP hydro-lyase (3HAD4M6), EC 4.2.1.59
   4-methyl-3-hydroxy-hexanoyl-ACP → 4-methyl-trans-hex-2-enoyl-ACP + Water  (cytosol)

34. 4mthex2eACP[c][e]:nad[c]P+ oxidoreductase (A-specific) (EAR4M6), EC 1.3.1.10
   4-methyl-trans-hex-2-enoyl-ACP + proton + Nicotinamide adenine dinucleotide phosphate - reduced → 4-methyl-hexanoyl-ACP + Nicotinamide adenine dinucleotide phosphate  (cytosol)

35. 4-methyl-hexanoyl-ACPmalonyl-[acyl-carrier-protein] C-acyltransferase (decarboxylating) (3OAS4M6), EC 2.3.1.41
   4-methyl-hexanoyl-ACP + proton + Malonyl-[acyl-carrier protein] → 6-methyl-3-oxo-octanoyl-ACP + acyl carrier protein + Carbon dioxide  (cytosol)
   Genes: (SAG0132_RS117955 or SAG0132_RS116020) and SAG0132_RS117980

36. 6-methyl-3-oxo-octanoyl-ACPNADP+ oxidoreductase (3OAR6M8), EC 1.1.1.100
   6-methyl-3-oxo-octanoyl-ACP + proton + Nicotinamide adenine dinucleotide phosphate - reduced ⇌ 6-methyl-3-hydroxy-octanoyl-ACP + Nicotinamide adenine dinucleotide phosphate  (cytosol)
   Genes: SAG0132_RS117960 or SAG0132_RS115985

37. 6-methyl-3-hydroxy-octanoyl-ACP hydro-lyase (3HAD6M8), EC 4.2.1.59
   6-methyl-3-hydroxy-octanoyl-ACP → 6-methyl-trans-oct-2-enoyl-ACP + Water  (cytosol)

38. 6-methyl-trans-oct-2-enoyl-ACPNAD+ oxidoreductase (A-specific) (EAR6M8x), EC 1.3.1.9
   6-methyl-trans-oct-2-enoyl-ACP + proton + Nicotinamide adenine dinucleotide - reduced → 6-methyl-octanoyl-ACP + Nicotinamide adenine dinucleotide  (cytosol)

39. 6-methyl-octanoyl-ACPmalonyl-[acyl-carrier-protein] C-acyltransferase (decarboxylating) (3OAS6M8), EC 2.3.1.41
   6-methyl-octanoyl-ACP + proton + Malonyl-[acyl-carrier protein] → 8-methyl-3-oxo-decanoyl-ACP + acyl carrier protein + Carbon dioxide  (cytosol)
   Genes: (SAG0132_RS117955 or SAG0132_RS116020) and SAG0132_RS117980

40. 8-methyl-3-oxo-decanoyl-ACPNADP+ oxidoreductase (3OAR8M10), EC 1.1.1.100
   8-methyl-3-oxo-decanoyl-ACP + proton + Nicotinamide adenine dinucleotide phosphate - reduced ⇌ 8-methyl-3-hydroxy-decanoyl-ACP + Nicotinamide adenine dinucleotide phosphate  (cytosol)
   Genes: SAG0132_RS115985 or SAG0132_RS117960

41. 8-methyl-3-hydroxy-decanoyl-ACP hydro-lyase (3HAD8M10), EC 4.2.1.59
   8-methyl-3-hydroxy-decanoyl-ACP → 8-methyl-trans-dec-2-enoyl-ACP + Water  (cytosol)

42. 8-methyl-trans-dec-2-enoyl-ACPNAD+ oxidoreductase (A-specific) (EAR8M10x), EC 1.3.1.9
   8-methyl-trans-dec-2-enoyl-ACP + proton + Nicotinamide adenine dinucleotide - reduced → 8-methyl-decanoyl-ACP + Nicotinamide adenine dinucleotide  (cytosol)

43. 8-methyl-decanoyl-ACPmalonyl-[acyl-carrier-protein] C-acyltransferase (decarboxylating) (3OAS8M10), EC 2.3.1.41
   8-methyl-decanoyl-ACP + proton + Malonyl-[acyl-carrier protein] → 10-methyl-3-oxo-dodecanoyl-ACP + acyl carrier protein + Carbon dioxide  (cytosol)
   Genes: (SAG0132_RS116020 or SAG0132_RS117955) and SAG0132_RS117980

44. 10-methyl-3-oxo-dodecanoyl-ACPNADP+ oxidoreductase (3OAR10M12), EC 1.1.1.100
   10-methyl-3-oxo-dodecanoyl-ACP + proton + Nicotinamide adenine dinucleotide phosphate - reduced ⇌ 10-methyl-3-hydroxy-dodecanoyl-ACP + Nicotinamide adenine dinucleotide phosphate  (cytosol)
   Genes: SAG0132_RS115985 or SAG0132_RS117960

45. 10-methyl-3-hydroxy-dodecanoyl-ACP hydro-lyase (3HAD10M12), EC 4.2.1.59
   10-methyl-3-hydroxy-dodecanoyl-ACP → 10-methyl-trans-dodec-2-enoyl-ACP + Water  (cytosol)

46. 10mtddec2eACP[c][e]:nad[c]P+ oxidoreductase (A-specific) (EAR10M12), EC 1.3.1.10
   10-methyl-trans-dodec-2-enoyl-ACP + proton + Nicotinamide adenine dinucleotide phosphate - reduced → 10-methyl-dodecanoyl-ACP + Nicotinamide adenine dinucleotide phosphate  (cytosol)

47. 10-methyl-dodecanoyl-ACPmalonyl-[acyl-carrier-protein] C-acyltransferase (decarboxylating) (3OAS10M12), EC 2.3.1.41
   10-methyl-dodecanoyl-ACP + proton + Malonyl-[acyl-carrier protein] → 12-methyl-3-oxo-tetra-decanoyl-ACP + acyl carrier protein + Carbon dioxide  (cytosol)
   Genes: SAG0132_RS117980 and (SAG0132_RS116020 or SAG0132_RS117955)

48. 12-methyl-3-oxo-tetra-decanoyl-ACPNADP+ oxidoreductase (3OAR12M14), EC 1.1.1.100
   12-methyl-3-oxo-tetra-decanoyl-ACP + proton + Nicotinamide adenine dinucleotide phosphate - reduced ⇌ 12-methyl-3-hydroxy-tetra-decanoyl-ACP + Nicotinamide adenine dinucleotide phosphate  (cytosol)
   Genes: SAG0132_RS117960 or SAG0132_RS115985

49. 12-methyl-3-hydroxy-tetra-decanoyl-ACP hydro-lyase (3HAD12M14), EC 4.2.1.59
   12-methyl-3-hydroxy-tetra-decanoyl-ACP → 12-methyl-trans-tetra-dec-2-enoyl-ACP + Water  (cytosol)

50. 12-methyl-trans-tetra-dec-2-enoyl-ACPNAD+ oxidoreductase (A-specific) (EAR12M14x), EC 1.3.1.9
   12-methyl-trans-tetra-dec-2-enoyl-ACP + proton + Nicotinamide adenine dinucleotide - reduced → 12-methyl-tetra-decanoyl-ACP + Nicotinamide adenine dinucleotide  (cytosol)

51. 12-methyl-tetra-decanoyl-ACPmalonyl-[acyl-carrier-protein] C-acyltransferase (decarboxylating) (3OAS12M14), EC 2.3.1.41
   12-methyl-tetra-decanoyl-ACP + proton + Malonyl-[acyl-carrier protein] → 14-methyl-3-oxo-hexa-decanoyl-ACP + acyl carrier protein + Carbon dioxide  (cytosol)
   Genes: SAG0132_RS117980 and (SAG0132_RS116020 or SAG0132_RS117955)

52. 14-methyl-3-oxo-hexa-decanoyl-ACPNADP+ oxidoreductase (3OAR14M16), EC 1.1.1.100
   14-methyl-3-oxo-hexa-decanoyl-ACP + proton + Nicotinamide adenine dinucleotide phosphate - reduced ⇌ 14-methyl-3-hydroxy-hexa-decanoyl-ACP + Nicotinamide adenine dinucleotide phosphate  (cytosol)
   Genes: SAG0132_RS115985 or SAG0132_RS117960

53. 14-methyl-3-hydroxy-hexa-decanoyl-ACP hydro-lyase (3HAD14M16), EC 4.2.1.59
   14-methyl-3-hydroxy-hexa-decanoyl-ACP → 14-methyl-trans-hexa-dec-2-enoyl-ACP + Water  (cytosol)

54. 14mtpalm2eACP[c][e]:nad[c]P+ oxidoreductase (A-specific) (EAR14M16), EC 1.3.1.10
   14-methyl-trans-hexa-dec-2-enoyl-ACP + proton + Nicotinamide adenine dinucleotide phosphate - reduced → 14-methyl-hexa-decanoyl-ACP + Nicotinamide adenine dinucleotide phosphate  (cytosol)

55. 4-methyl-pentanoyl-ACPmalonyl-[acyl-carrier-protein] C-acyltransferase (decarboxylating) (3OAS4M5), EC 2.3.1.41
   4-methyl-pentanoyl-ACP + proton + Malonyl-[acyl-carrier protein] → 6-methyl-3-oxo-heptanoyl-ACP + acyl carrier protein + Carbon dioxide  (cytosol)
   Genes: SAG0132_RS117980 and (SAG0132_RS117955 or SAG0132_RS116020)

56. 6-methyl-3-oxo-heptanoyl-ACPNADP+ oxidoreductase (3OAR6M7), EC 1.1.1.100
   6-methyl-3-oxo-heptanoyl-ACP + proton + Nicotinamide adenine dinucleotide phosphate - reduced ⇌ 6-methyl-3-hydroxy-heptanoyl-ACP + Nicotinamide adenine dinucleotide phosphate  (cytosol)
   Genes: SAG0132_RS115985 or SAG0132_RS117960

57. 6-methyl-heptanoyl-ACPmalonyl-[acyl-carrier-protein] C-acyltransferase (decarboxylating) (3OAS6M7), EC 2.3.1.41
   6-methyl-heptanoyl-ACP + proton + Malonyl-[acyl-carrier protein] → 8-methyl-3-oxo-nonanoyl-ACP + acyl carrier protein + Carbon dioxide  (cytosol)
   Genes: (SAG0132_RS117955 or SAG0132_RS116020) and SAG0132_RS117980

58. 8-methyl-3-oxo-nonanoyl-ACPNADP+ oxidoreductase (3OAR8M9), EC 1.1.1.100
   8-methyl-3-oxo-nonanoyl-ACP + proton + Nicotinamide adenine dinucleotide phosphate - reduced ⇌ 8-methyl-3-hydroxy-nonanoyl-ACP + Nicotinamide adenine dinucleotide phosphate  (cytosol)
   Genes: SAG0132_RS117960 or SAG0132_RS115985

59. 8-methyl-nonanoyl-ACPmalonyl-[acyl-carrier-protein] C-acyltransferase (decarboxylating) (3OAS8M9), EC 2.3.1.41
   8-methyl-nonanoyl-ACP + proton + Malonyl-[acyl-carrier protein] → 10-methyl-3-oxo-undecanoyl-ACP + acyl carrier protein + Carbon dioxide  (cytosol)
   Genes: SAG0132_RS117980 and (SAG0132_RS117955 or SAG0132_RS116020)

60. 10-methyl-3-oxo-undecanoyl-ACPNADP+ oxidoreductase (3OAR10M11), EC 1.1.1.100
   10-methyl-3-oxo-undecanoyl-ACP + proton + Nicotinamide adenine dinucleotide phosphate - reduced ⇌ 10-methyl-3-hydroxy-undecanoyl-ACP + Nicotinamide adenine dinucleotide phosphate  (cytosol)
   Genes: SAG0132_RS115985 or SAG0132_RS117960

61. 3-hydroxyacyl-CoA dehydratase (3-hydroxyisobutyryl-CoA) (ECOAH12), EC 4.2.1.17
   2-Methylprop-2-enoyl-CoA + Water → (S)-3-Hydroxyisobutyryl-CoA  (cytosol)
   Genes: WP_000667368.1

62. 2-Methylprop-2-enoyl-CoA (2-Methylbut-2-enoyl-CoA) (ECOAH9), EC 4.2.1.17
   2-methylcrotonoyl-CoA(4-) + Water ⇌ (2S,3S)-3-hydroxy-2-methylbutanoyl-CoA(4-)  (cytosol)
   Genes: WP_000667368.1

63. 3-hydroxyacyl-CoA dehydrogenase (2-Methylacetoacetyl-CoA) (HACD9), EC 1.1.1.35
   (2S,3S)-3-hydroxy-2-methylbutanoyl-CoA(4-) + Nicotinamide adenine dinucleotide ⇌ 2-methylacetoacetyl-CoA(4-) + proton + Nicotinamide adenine dinucleotide - reduced  (cytosol)
   Genes: (unknown gene and SAG0132_RS116815) or SAG0132_RS116815

64. Fatty-Acid- Coenzyme A Ligase (Tetradecanoate) (FACOAL140i), EC 6.2.1.3
   ATP + Coenzyme A + tetradecanoate (n-C14:0) → AMP + Diphosphate + Tetradecanoyl-CoA (n-C14:0CoA)  (cytosol)
   Genes: QOR44_RS02590 [WP_000894050.1] or SAG0132_RS116325

65. C160 Fatty Acid Activation (FACOAL160i), EC 6.2.1.3
   ATP + Coenzyme A + Hexadecanoate (n-C16:0) → AMP + Palmitoyl-CoA (n-C16:0CoA) + Diphosphate  (cytosol)
   Genes: SAG0132_RS116325 or QOR44_RS02590 [WP_000894050.1]

66. Fatty-Acid- Coenzyme A Ligase (Hexadecenoate) (FACOAL161)
   ATP + Coenzyme A + Hexadecenoate (n-C16:1) ⇌ AMP + Hexadecenoyl-CoA (n-C16:1CoA) + Diphosphate  (cytosol)
   Genes: SAG0132_RS116325 or QOR44_RS02590 [WP_000894050.1]

67. C180 Fatty Acid Activation (FACOAL180i), EC 6.2.1.3
   ATP + Coenzyme A + octadecanoate (n-C18:0) → AMP + Diphosphate + Stearoyl-CoA (n-C18:0CoA)  (cytosol)
   Genes: QOR44_RS02590 [WP_000894050.1] or SAG0132_RS116325

68. C181 Fatty Acid Activation (FACOAL181i), EC 6.2.1.3
   ATP + Coenzyme A + octadecenoate (n-C18:1) → AMP + Octadecenoyl-CoA (n-C18:1CoA) + Diphosphate  (cytosol)
   Genes: QOR44_RS02590 [WP_000894050.1] or SAG0132_RS116325

69. fatty-acid--CoA ligase (ANTEISO15) (FACOALAI15), EC 6.2.1.3
   ATP + Coenzyme A + Fatty acid (Anteiso-C15:0) ⇌ fa4coa,Anteiso-C15:0 CoA Anteisopentadecanoyl-CoA + AMP + Diphosphate  (cytosol)
   Genes: SAG0132_RS116325 or QOR44_RS02590 [WP_000894050.1]

70. fatty-acid--CoA ligase (ANTEISO17) (FACOALAI17), EC 6.2.1.3
   ATP + Coenzyme A + Fatty acid (Anteiso-C17:0) ⇌ fa12coa,Anteiso-C17:0 CoA Anteisoheptadecanoyl-CoA + AMP + Diphosphate  (cytosol)
   Genes: SAG0132_RS116325 or QOR44_RS02590 [WP_000894050.1]

71. fatty-acid--CoA ligase (ISO14) (FACOALI14), EC 6.2.1.3
   ATP + Coenzyme A + Fatty acid (Iso-C14:0) ⇌ AMP + fa1coa,Iso-C14:0 CoA Isotetradecanoyl-CoA + Diphosphate  (cytosol)
   Genes: QOR44_RS02590 [WP_000894050.1] or SAG0132_RS116325

72. fatty-acid--CoA ligase (ISO15) (FACOALI15), EC 6.2.1.3
   ATP + Coenzyme A + Fatty acid (Iso-C15:0) ⇌ AMP + fa3coa,Iso-C15:0 CoA Isopentadecanoyl-CoA + Diphosphate  (cytosol)
   Genes: SAG0132_RS116325 or QOR44_RS02590 [WP_000894050.1]

73. fatty-acid--CoA ligase (ISO16) (FACOALI16), EC 6.2.1.3
   ATP + Coenzyme A + Fatty acid (iso-C16:0) ⇌ AMP + fa6coa,Iso-C16:0 CoA Isohexadecanoyl-CoA + Diphosphate  (cytosol)
   Genes: SAG0132_RS116325 or QOR44_RS02590 [WP_000894050.1]

74. fatty-acid--CoA ligase (ISO17) (FACOALI17), EC 6.2.1.3
   ATP + Coenzyme A + Fatty acid (Iso-C17:0) ⇌ AMP + fa11coa, Iso-C17:0 CoA Isoheptadecanoyl-CoA + Diphosphate  (cytosol)
   Genes: QOR44_RS02590 [WP_000894050.1] or SAG0132_RS116325

75. 3-hydroxyacyl-CoA dehydrogenase (acetoacetyl-CoA) (HACD1), EC 1.1.1.35
   Acetoacetyl-CoA + proton + Nicotinamide adenine dinucleotide - reduced ⇌ (S)-3-hydroxybutanoyl-CoA(4-) + Nicotinamide adenine dinucleotide  (cytosol)
   Genes: (unknown gene and SAG0132_RS116815) or SAG0132_RS116815

76. 3-hydroxyacyl-CoA dehydratase (3-hydroxybutanoyl-CoA) (ECOAH1), EC 4.2.1.17
   (S)-3-hydroxybutanoyl-CoA(4-) ⇌ crotonoyl-CoA(4-) + Water  (cytosol)
   Genes: WP_000667368.1

77. 3-hydroxyacyl-CoA dehydrogenase (3-oxohexanoyl-CoA) (HACD2), EC 1.1.1.35
   3-Oxohexanoyl-CoA + proton + Nicotinamide adenine dinucleotide - reduced ⇌ (S)-3-Hydroxyhexanoyl-CoA + Nicotinamide adenine dinucleotide  (cytosol)
   Genes: (SAG0132_RS116815 and unknown gene) or SAG0132_RS116815

78. 3-hydroxyacyl-CoA dehydrogenase (3-oxooctanoyl-CoA) (HACD3), EC 1.1.1.35
   3-Oxooctanoyl-CoA + proton + Nicotinamide adenine dinucleotide - reduced ⇌ (S)-3-Hydroxyoctanoyl-CoA + Nicotinamide adenine dinucleotide  (cytosol)
   Genes: (SAG0132_RS116815 and unknown gene) or SAG0132_RS116815

79. 3-hydroxyacyl-CoA dehydratase (3-hydroxyoctanoyl-CoA) (ECOAH3), EC 4.2.1.17
   (S)-3-Hydroxyoctanoyl-CoA ⇌ Water + trans-Oct-2-enoyl-CoA  (cytosol)
   Genes: WP_000667368.1

80. 3-hydroxyacyl-CoA dehydrogenase (3-oxodecanoyl-CoA) (HACD4), EC 1.1.1.35
   3-Oxodecanoyl-CoA + proton + Nicotinamide adenine dinucleotide - reduced ⇌ (S)-3-Hydroxydecanoyl-CoA + Nicotinamide adenine dinucleotide  (cytosol)
   Genes: (SAG0132_RS116815 and unknown gene) or SAG0132_RS116815

81. 3-hydroxyacyl-CoA dehydratase (3-hydroxydecanoyl-CoA) (ECOAH4), EC 4.2.1.17
   (S)-3-Hydroxydecanoyl-CoA ⇌ trans-Dec-2-enoyl-CoA + Water  (cytosol)
   Genes: WP_000667368.1

82. 3-hydroxyacyl-CoA dehydrogenase (3-oxododecanoyl-CoA) (HACD5), EC 1.1.1.35
   3-Oxododecanoyl-CoA + proton + Nicotinamide adenine dinucleotide - reduced ⇌ (S)-3-Hydroxydodecanoyl-CoA + Nicotinamide adenine dinucleotide  (cytosol)
   Genes: (SAG0132_RS116815 and unknown gene) or SAG0132_RS116815

83. 3-hydroxyacyl-CoA dehydratase (3-hydroxydodecanoyl-CoA) (ECOAH5), EC 4.2.1.17
   (S)-3-Hydroxydodecanoyl-CoA ⇌ trans-Dodec-2-enoyl-CoA + Water  (cytosol)
   Genes: WP_000667368.1

84. 3-hydroxyacyl-CoA dehydrogenase (3-oxotetradecanoyl-CoA) (HACD6), EC 1.1.1.35
   3-Oxotetradecanoyl-CoA + proton + Nicotinamide adenine dinucleotide - reduced ⇌ (S)-3-Hydroxytetradecanoyl-CoA + Nicotinamide adenine dinucleotide  (cytosol)
   Genes: (SAG0132_RS116815 and unknown gene) or SAG0132_RS116815

85. 3-hydroxyacyl-CoA dehydratase (3-hydroxytetradecanoyl-CoA) (ECOAH6), EC 4.2.1.17
   (S)-3-Hydroxytetradecanoyl-CoA ⇌ Water + trans-Tetradec-2-enoyl-CoA  (cytosol)
   Genes: WP_000667368.1

86. 3-hydroxyacyl-CoA dehydrogenase (3-oxohexadecanoyl-CoA) (HACD7), EC 1.1.1.35
   3-oxopalmitoyl-CoA(4-) + proton + Nicotinamide adenine dinucleotide - reduced ⇌ (S)-3-Hydroxyhexadecanoyl-CoA + Nicotinamide adenine dinucleotide  (cytosol)
   Genes: (SAG0132_RS116815 and unknown gene) or SAG0132_RS116815

87. 3-hydroxyacyl-CoA dehydratase (3-hydroxyhexadecanoyl-CoA) (ECOAH7), EC 4.2.1.17
   (S)-3-Hydroxyhexadecanoyl-CoA ⇌ Water + trans-Hexadec-2-enoyl-CoA  (cytosol)
   Genes: WP_000667368.1

88. 3-hydroxyadipyl-CoA dehydrogenase (NADH) (HADPCOADH3), EC 1.1.1.35
   (3S)-3-Hydroxyadipyl-CoA + Nicotinamide adenine dinucleotide → proton + Nicotinamide adenine dinucleotide - reduced + 3-Oxoadipyl-CoA  (cytosol)
   Genes: (SAG0132_RS116815 and unknown gene) or SAG0132_RS116815

89. beta-ketoacyl-ACP synthase (KAS14), EC 2.3.1.41
   Acetyl-ACP + proton + Malonyl-[acyl-carrier protein] → acyl carrier protein + Acetoacetyl-ACP + Carbon dioxide  (cytosol)
   Genes: (SAG0132_RS116020 or SAG0132_RS117955) and SAG0132_RS117980

90. 3-oxoacyl-[acyl-carrier-protein] reductase (n-C4:0) (3OAR40), EC 1.1.1.100
   Acetoacetyl-ACP + proton + Nicotinamide adenine dinucleotide phosphate - reduced ⇌ (3R)-3-Hydroxyacyl-[acyl-carrier protein] + Nicotinamide adenine dinucleotide phosphate  (cytosol)
   Genes: SAG0132_RS117960 or SAG0132_RS115985

91. 3-hydroxyacyl-[acyl-carrier-protein] dehydratase (n-C4:0) (3HAD40), EC 4.2.1.59
   (3R)-3-Hydroxyacyl-[acyl-carrier protein] → But-2-enoyl-[acyl-carrier protein] + Water  (cytosol)

92. enoyl-[acyl-carrier-protein] reductase (NADH) (n-C4:0) (EAR40x), EC 1.3.1.9
   But-2-enoyl-[acyl-carrier protein] + proton + Nicotinamide adenine dinucleotide - reduced → Butyryl-ACP (n-C4:0ACP) + Nicotinamide adenine dinucleotide  (cytosol)

93. 3-oxoacyl-[acyl-carrier-protein] synthase (n-C6:0) (3OAS60), EC 2.3.1.41
   Butyryl-ACP (n-C4:0ACP) + proton + Malonyl-[acyl-carrier protein] → 3-Oxohexanoyl-[acyl-carrier protein] + acyl carrier protein + Carbon dioxide  (cytosol)
   Genes: (SAG0132_RS117955 or SAG0132_RS116020) and SAG0132_RS117980

94. 3-oxoacyl-[acyl-carrier-protein] reductase (n-C6:0) (3OAR60), EC 1.1.1.100
   3-Oxohexanoyl-[acyl-carrier protein] + proton + Nicotinamide adenine dinucleotide phosphate - reduced ⇌ (R)-3-Hydroxyhexanoyl-[acyl-carrier protein] + Nicotinamide adenine dinucleotide phosphate  (cytosol)
   Genes: SAG0132_RS117960 or SAG0132_RS115985

95. 3-hydroxyacyl-[acyl-carrier-protein] dehydratase (n-C6:0) (3HAD60), EC 4.2.1.59
   (R)-3-Hydroxyhexanoyl-[acyl-carrier protein] → Water + trans-Hex-2-enoyl-[acyl-carrier protein]  (cytosol)

96. enoyl-[acyl-carrier-protein] reductase (NADH) (n-C6:0) (EAR60x), EC 1.3.1.9
   proton + Nicotinamide adenine dinucleotide - reduced + trans-Hex-2-enoyl-[acyl-carrier protein] → Hexanoyl-ACP (n-C6:0ACP) + Nicotinamide adenine dinucleotide  (cytosol)

97. 3-oxoacyl-[acyl-carrier-protein] synthase (n-C8:0) (3OAS80), EC 2.3.1.41
   proton + Hexanoyl-ACP (n-C6:0ACP) + Malonyl-[acyl-carrier protein] → 3-Oxooctanoyl-[acyl-carrier protein] + acyl carrier protein + Carbon dioxide  (cytosol)
   Genes: SAG0132_RS117980 and (SAG0132_RS116020 or SAG0132_RS117955)

98. 3-oxoacyl-[acyl-carrier-protein] reductase (n-C8:0) (3OAR80), EC 1.1.1.100
   3-Oxooctanoyl-[acyl-carrier protein] + proton + Nicotinamide adenine dinucleotide phosphate - reduced ⇌ (R)-3-Hydroxyoctanoyl-[acyl-carrier protein] + Nicotinamide adenine dinucleotide phosphate  (cytosol)
   Genes: SAG0132_RS115985 or SAG0132_RS117960

99. 3-hydroxyacyl-[acyl-carrier-protein] dehydratase (n-C8:0) (3HAD80), EC 4.2.1.59
   (R)-3-Hydroxyoctanoyl-[acyl-carrier protein] → Water + trans-Oct-2-enoyl-[acyl-carrier protein]  (cytosol)

100. enoyl-[acyl-carrier-protein] reductase (NADH) (n-C8:0) (EAR80x), EC 1.3.1.9
   proton + Nicotinamide adenine dinucleotide - reduced + trans-Oct-2-enoyl-[acyl-carrier protein] → Nicotinamide adenine dinucleotide + Octanoyl-ACP (n-C8:0ACP)  (cytosol)

101. 3-oxoacyl-[acyl-carrier-protein] synthase (n-C10:0) (3OAS100), EC 2.3.1.41
   proton + Malonyl-[acyl-carrier protein] + Octanoyl-ACP (n-C8:0ACP) → 3-Oxodecanoyl-[acyl-carrier protein] + acyl carrier protein + Carbon dioxide  (cytosol)
   Genes: SAG0132_RS117980 and (SAG0132_RS117955 or SAG0132_RS116020)

102. 3-oxoacyl-[acyl-carrier-protein] reductase (n-C10:0) (3OAR100), EC 1.1.1.100
   3-Oxodecanoyl-[acyl-carrier protein] + proton + Nicotinamide adenine dinucleotide phosphate - reduced ⇌ (R)-3-Hydroxydecanoyl-[acyl-carrier protein] + Nicotinamide adenine dinucleotide phosphate  (cytosol)
   Genes: SAG0132_RS115985 or SAG0132_RS117960

103. 3-hydroxyacyl-[acyl-carrier-protein] dehydratase (n-C10:0) (3HAD100), EC 4.2.1.59
   (R)-3-Hydroxydecanoyl-[acyl-carrier protein] → Water + trans-Dec-2-enoyl-[acyl-carrier protein]  (cytosol)

104. enoyl-[acyl-carrier-protein] reductase (NADH) (n-C10:0) (EAR100x), EC 1.3.1.9
   proton + Nicotinamide adenine dinucleotide - reduced + trans-Dec-2-enoyl-[acyl-carrier protein] → Decanoyl-ACP (n-C10:0ACP) + Nicotinamide adenine dinucleotide  (cytosol)

105. 3-oxoacyl-[acyl-carrier-protein] synthase (n-C12:0) (3OAS120), EC 2.3.1.41
   Decanoyl-ACP (n-C10:0ACP) + proton + Malonyl-[acyl-carrier protein] → 3-Oxododecanoyl-[acyl-carrier protein] + acyl carrier protein + Carbon dioxide  (cytosol)
   Genes: SAG0132_RS117980 and (SAG0132_RS117955 or SAG0132_RS116020)

106. 3-oxoacyl-[acyl-carrier-protein] reductase (n-C12:0) (3OAR120), EC 1.1.1.100
   3-Oxododecanoyl-[acyl-carrier protein] + proton + Nicotinamide adenine dinucleotide phosphate - reduced ⇌ (R)-3-Hydroxydodecanoyl-[acyl-carrier protein] + Nicotinamide adenine dinucleotide phosphate  (cytosol)
   Genes: SAG0132_RS115985 or SAG0132_RS117960

107. 3-hydroxyacyl-[acyl-carrier-protein] dehydratase (n-C12:0) (3HAD120), EC 4.2.1.59
   (R)-3-Hydroxydodecanoyl-[acyl-carrier protein] → Water + trans-Dodec-2-enoyl-[acyl-carrier protein]  (cytosol)

108. enoyl-[acyl-carrier-protein] reductase (NADH) (n-C12:0) (EAR120x), EC 1.3.1.9
   proton + Nicotinamide adenine dinucleotide - reduced + trans-Dodec-2-enoyl-[acyl-carrier protein] → Dodecanoyl-ACP (n-C12:0ACP) + Nicotinamide adenine dinucleotide  (cytosol)

109. 3-oxoacyl-[acyl-carrier-protein] synthase (n-C14:0) (3OAS140), EC 2.3.1.41
   Dodecanoyl-ACP (n-C12:0ACP) + proton + Malonyl-[acyl-carrier protein] → 3-Oxotetradecanoyl-[acyl-carrier protein] + acyl carrier protein + Carbon dioxide  (cytosol)
   Genes: SAG0132_RS117980 and (SAG0132_RS116020 or SAG0132_RS117955)

110. 3-oxoacyl-[acyl-carrier-protein] reductase (n-C14:0) (3OAR140), EC 1.1.1.100
   3-Oxotetradecanoyl-[acyl-carrier protein] + proton + Nicotinamide adenine dinucleotide phosphate - reduced ⇌ (R)-3-Hydroxytetradecanoyl-[acyl-carrier protein] + Nicotinamide adenine dinucleotide phosphate  (cytosol)
   Genes: SAG0132_RS117960 or SAG0132_RS115985

111. 3-hydroxyacyl-[acyl-carrier-protein] dehydratase (n-C14:0) (3HAD140), EC 4.2.1.59
   (R)-3-Hydroxytetradecanoyl-[acyl-carrier protein] → Water + trans-Tetradec-2-enoyl-[acyl-carrier protein]  (cytosol)

112. enoyl-[acyl-carrier-protein] reductase (NADH) (n-C14:0) (EAR140x), EC 1.3.1.9
   proton + Nicotinamide adenine dinucleotide - reduced + trans-Tetradec-2-enoyl-[acyl-carrier protein] → Myristoyl-ACP (n-C14:0ACP) + Nicotinamide adenine dinucleotide  (cytosol)

113. 3-oxoacyl-[acyl-carrier-protein] synthase (n-C16:0) (3OAS160), EC 2.3.1.41
   proton + Malonyl-[acyl-carrier protein] + Myristoyl-ACP (n-C14:0ACP) → 3-Oxohexadecanoyl-[acyl-carrier protein] + acyl carrier protein + Carbon dioxide  (cytosol)
   Genes: SAG0132_RS117980 and (SAG0132_RS117955 or SAG0132_RS116020)

114. 3-oxoacyl-[acyl-carrier-protein] reductase (n-C16:0) (3OAR160), EC 1.1.1.100
   3-Oxohexadecanoyl-[acyl-carrier protein] + proton + Nicotinamide adenine dinucleotide phosphate - reduced ⇌ R-3-hydroxypalmitoyl-[acyl-carrier protein] + Nicotinamide adenine dinucleotide phosphate  (cytosol)
   Genes: SAG0132_RS117960 or SAG0132_RS115985

115. 3-hydroxyacyl-[acyl-carrier-protein] dehydratase (n-C16:0) (3HAD160), EC 4.2.1.59
   R-3-hydroxypalmitoyl-[acyl-carrier protein] → Water + trans-Hexadec-2-enoyl-[acyl-carrier protein]  (cytosol)

116. enoyl-[acyl-carrier-protein] reductase (NADH) (n-C16:0) (EAR160x), EC 1.3.1.9
   proton + Nicotinamide adenine dinucleotide - reduced + trans-Hexadec-2-enoyl-[acyl-carrier protein] → Nicotinamide adenine dinucleotide + Palmitoyl-ACP (n-C16:0ACP)  (cytosol)

117. 3-oxoacyl-[acyl-carrier-protein] synthase (n-C18:0) (3OAS180), EC 2.3.1.41
   proton + Malonyl-[acyl-carrier protein] + Palmitoyl-ACP (n-C16:0ACP) → 3-Oxooctadecanoyl-[acyl-carrier protein] + acyl carrier protein + Carbon dioxide  (cytosol)
   Genes: (SAG0132_RS117955 or SAG0132_RS116020) and SAG0132_RS117980

118. 3-oxoacyl-[acyl-carrier-protein] reductase (n-C18:0) (3OAR180), EC 1.1.1.100
   3-Oxooctadecanoyl-[acyl-carrier protein] + proton + Nicotinamide adenine dinucleotide phosphate - reduced ⇌ (R)-3-Hydroxyoctadecanoyl-[acyl-carrier protein] + Nicotinamide adenine dinucleotide phosphate  (cytosol)
   Genes: SAG0132_RS117960 or SAG0132_RS115985

119. 3-hydroxyacyl-[acyl-carrier-protein] dehydratase (n-C18:0) (3HAD180), EC 4.2.1.59
   (R)-3-Hydroxyoctadecanoyl-[acyl-carrier protein] → Water + trans-octadec-2-enoyl-[acyl-carrier protein]  (cytosol)

120. enoyl-[acyl-carrier-protein] reductase (NADH) (n-C18:0) (EAR180x), EC 1.3.1.9
   proton + Nicotinamide adenine dinucleotide - reduced + trans-octadec-2-enoyl-[acyl-carrier protein] → Nicotinamide adenine dinucleotide + Octadecanoyl-ACP (n-C18:0ACP)  (cytosol)

Genes: SAG0132_RS115985, SAG0132_RS117960, SAG0132_RS117980, SAG0132_RS117955, SAG0132_RS116020, WP_000667368.1, QOR44_RS02590, SAG0132_RS116325, SAG0132_RS116815